beta-alanine betaine biosynthesis in Caenorhabditis elegans
Subsystem of mergedModel (LewisLabUCSD/celegans_reconciliation), a genome-scale metabolic model of Caenorhabditis elegans. It holds 3 reactions and 1 gene.

reaction | equation | compartment | EC | gene rule | PMID
R_RXN_6461_c: RXN 6461 c | S-Adenosyl-L-methionine + Beta-alanine => H+ + S-Adenosyl-L-homocysteine + N-methyl-beta-alanine | cytosol | - | anmt-3 [WBGene00011573] | -
R_RXN_6462_c: RXN 6462 c | S-Adenosyl-L-methionine + N-methyl-beta-alanine => H+ + S-Adenosyl-L-homocysteine + N,N-dimethyl-beta-alanine | cytosol | - | anmt-3 [WBGene00011573] | -
R_RXN_6464_c: RXN 6464 c | S-Adenosyl-L-methionine + N,N-dimethyl-beta-alanine => H+ + S-Adenosyl-L-homocysteine + Beta-alanine betaine | cytosol | - | anmt-3 [WBGene00011573] | -